One subsystem of Path2Models BMID000000140307, a genome-scale metabolic model of Streptococcus pneumoniae (strain ATCC BAA-255 / R6): 8 reactions and 11 genes.
The model assigns no subsystems; reactions are grouped by the KEGG pathway of their KEGG reaction, so a group may be only a fragment of its pathway. Arrows are two-way because the pipeline did not curate directions.

- H(+) + beta-D-glucose 6-phosphate(2-) + ADP <=> ATP + D-glucopyranose in the intracellular. ATP:D-glucose 6-phosphotransferase (EC 2.7.1.1, 2.7.1.2), encoded by spr0584.
- H(+) + dTDP-4-dehydro-6-deoxy-L-mannose(2-) + NADPH <=> NADP(+) + dTDP-6-deoxy-beta-L-mannose in the intracellular. dTDP-6-deoxy-L-talose:NADP+ 4-oxidoreductase (EC 1.1.1.133, 1.1.1.134), encoded by spr0323 or MetaCyc_GJC8_330_MONOMER.
- dTDP-4-dehydro-6-deoxy-L-mannose(2-) <=> dTDP-4-dehydro-6-deoxy-alpha-D-glucose in the intracellular. dTDP-4-dehydro-6-deoxy-D-glucose 3,5-epimerase (EC 5.1.3.13), encoded by spr0321 or MetaCyc_GJC8_330_MONOMER.
- H2O + dTDP-4-dehydro-6-deoxy-alpha-D-glucose <=> dTDP-alpha-D-glucose in the intracellular. dTDPglucose 4,6-hydro-lyase (EC 4.2.1.46), encoded by spr0322 or MetaCyc_GJC8_329_MONOMER.
- H(+) + diphosphate(3-) + dTDP-alpha-D-glucose <=> H(+) + dTTP(3-) + alpha-D-glucose 1-phosphate(2-) in the intracellular. dTTP:alpha-D-glucose-1-phosphate thymidylyltransferase (EC 2.7.7.24, 2.7.7.33), encoded by spr0320 or MetaCyc_GJC8_327_MONOMER.
- beta-D-glucose 6-phosphate(2-) <=> alpha-D-glucose 1-phosphate(2-) in the intracellular. alpha-D-Glucose 1-phosphate 1,6-phosphomutase (EC 5.4.2.2, 5.4.2.5), encoded by spr1351.
- beta-D-glucose 6-phosphate(2-) <=> 1D-myo-inositol 3-phosphate(2-) in the intracellular. 1D-myo-inositol-3-phosphate lyase (isomerizing) (EC 5.5.1.4), no gene assigned.
- H2O + 1D-myo-inositol 3-phosphate(2-) <=> myo-inositol + phosphate in the intracellular. 1D-myo-Inositol 3-phosphate phosphohydrolase (EC 3.1.3.25), encoded by spr1260 or MetaCyc_GJC8_1273_MONOMER.

Subsystem: Streptomycin biosynthesis